One subsystem of SRR9206170.asm1 (Gibbons-Lab/2021_microbiome_course_data), a genome-scale metabolic model of an organism or community that the file does not name: 3 reactions and 6 genes.
The model file names no subsystems; reactions are grouped by the subsystem or pathway that their identifiers have in BiGG, VMH, KEGG or MetaCyc, so a group may be only a fragment of its pathway.

1. Potassium transport out via proton antiport
   H+ [extracellular space] + Potassium [cytosol] → H+ [cytosol] + Potassium [extracellular space]
   Genes: k141_661_74

2. Nitrite transport, extracellular
   Nitrite [cytosol] ⇌ Nitrite [extracellular space]
   Genes: k141_714_7

3. Cation Diffusion Facilitator (Cdf) Tcdb:2.A.4.2.3
   Zinc [extracellular space] → Zinc [cytosol]
   Genes: k141_449_2 or k141_494_27 or k141_64_3 or k141_717_2

Subsystem: Channel-type facilitator